Microbial metabolism in diverse environments - Brassica napus (rape) (part 2 of 2)
KEGG pathway bna01120
Organism: Brassica napus (rape) (Eukaryotes > Plants > Eudicots > Mustard family)
Genes are placed on KEGG's reference pathway by orthology. The organism may not use every step.

Further reactions
  Uroporphyrinogen III <=> Precorrin 2. 2 S-Adenosyl-L-methionine + Uroporphyrinogen III <=> 2 S-Adenosyl-L-homocysteine + Precorrin 2 (R03194, EC 2.1.1.107). Catalysed by uroporphyrin-III C-methyltransferase: 106372704, 111213173, 111213223.
  Isocitrate <=> Glyoxylate. Isocitrate <=> Succinate + Glyoxylate (R00479, EC 4.1.3.1). Catalysed by isocitrate/methylisocitrate lyase: 106389063, 106439648, 106445986.
  Isocitrate <=> 2-Oxoglutarate. Isocitrate + NAD+ <=> 2-Oxoglutarate + CO2 + NADH + H+ (R00709, EC 1.1.1.41). Catalysed by isocitrate dehydrogenase (NAD+): 106345587, 106359864, 106359866, 106360587, 106368877, 106372629, 106375262, 106403500, 106421820, 106424069, 106425323, 106428724, 106428755, 106434637, 106436022, 106436612, 106453699, 111204201, 111206598, 125583761.
  3-Phospho-D-glycerate <=> 3-Phosphonooxypyruvate. 3-Phospho-D-glycerate + NAD+ <=> 3-Phosphonooxypyruvate + NADH + H+ (R01513, EC 1.1.1.95). Catalysed by D-3-phosphoglycerate dehydrogenase / 2-oxoglutarate reductase: 106357431, 106358583, 106361038, 106361060, 106380661, 106387631, 106390188, 106391531, 106393967, 106424462, 106441132, 111204546, 111207119, 111207771.
  D-Glyceraldehyde 3-phosphate <=> 3-Phospho-D-glycerate. D-Glyceraldehyde 3-phosphate + NADP+ + H2O <=> 3-Phospho-D-glycerate + NADPH + H+ (R01058, EC 1.2.1.9). Catalysed by glyceraldehyde-3-phosphate dehydrogenase (NADP+): 106365781, 106368617, 106446528, 106446634.
  D-Fructose 6-phosphate <=> D-Fructose 1,6-bisphosphate. Diphosphate + D-Fructose 6-phosphate <=> Orthophosphate + D-Fructose 1,6-bisphosphate (R00764, EC 2.7.1.90). Catalysed by diphosphate-dependent phosphofructokinase: 106347295, 106363198, 106366128, 106366908, 106373279, 106412333, 106416093, 106421674, 106445093, 106450749, 111207208, 111212453, 125606808.
  D-Ribose 5-phosphate <=> 5-Phospho-alpha-D-ribose 1-diphosphate. ATP + D-Ribose 5-phosphate <=> AMP + 5-Phospho-alpha-D-ribose 1-diphosphate (R01049, EC 2.7.6.1). Catalysed by ribose-phosphate pyrophosphokinase: 106379176, 106429305, 106429574, 106437126, 106437498, 111205062.
  L-Pipecolate <=> (S)-2,3,4,5-Tetrahydropyridine-2-carboxylate. L-Pipecolate + Oxygen <=> (S)-2,3,4,5-Tetrahydropyridine-2-carboxylate + Hydrogen peroxide (R02204, EC 1.5.3.7). Catalysed by sarcosine oxidase / L-pipecolate oxidase: 106446652, 106446673.
  L-2-Aminoadipate 6-semialdehyde <=> L-2-Aminoadipate. L-2-Aminoadipate 6-semialdehyde + NAD+ + H2O <=> L-2-Aminoadipate + NADH + H+ (R03102, EC 1.2.1.31). Catalysed by aldehyde dehydrogenase family 7 member A1: 106377328, 106443300.
  L-2-Aminoadipate 6-semialdehyde <=> L-2-Aminoadipate. L-2-Aminoadipate 6-semialdehyde + NADP+ + H2O <=> L-2-Aminoadipate + NADPH + H+ (R03103, EC 1.2.1.31). Catalysed by aldehyde dehydrogenase family 7 member A1: 106377328, 106443300.
  L-Serine <=> O-Acetyl-L-serine. L-Serine + Acetyl-CoA <=> O-Acetyl-L-serine + CoA (R00586, EC 2.3.1.30). Catalysed by serine O-acetyltransferase: 106348213, 106354107, 106361236, 106371480, 106372558, 106387460, 106396443, 106402810, 106412042, 106412334, 106429085, 106429086, 106432822, 106436355, 106452342, 111211937.
  Hydrogen sulfide + O-Acetyl-L-serine <=> Acetate + L-Cysteine. O-Acetyl-L-serine + Hydrogen sulfide <=> L-Cysteine + Acetate (R00897, EC 2.5.1.47). Catalysed by cysteine synthase: 106345635, 106345637, 106348647, 106360617, 106360889, 106367777, 106369206, 106372722, 106382226, 106388816, 106388817, 106391818, 106396169, 106415385, 106429290, 106435443, 106439002, 106445127, 106447100, 106447111, 106453075, 111198691, 111209110, 111213642, 125577701, 125593275, 125593277; L-3-cyanoalanine synthase/ cysteine synthase: 106393304, 106396803, 106415606, 106415702, 106415710, 106444997.
  L-Serine <=> 5,10-Methylenetetrahydromethanopterin. L-Serine + 5,6,7,8-Tetrahydromethanopterin <=> 5,10-Methylenetetrahydromethanopterin + Glycine + H2O (R09099, EC 2.1.2.1). Catalysed by glycine hydroxymethyltransferase: 106352231, 106353728, 106353729, 106354140, 106361137, 106361388, 106367959, 106375356, 106378382, 106380639, 106380641, 106389757, 106389996, 106399683, 106401460, 106401829, 106401847, 106402348, 106415509, 106418936, 106425970, 106426856, 106432002, 106436527, 106437674, 106451226, 111203232, 125576261, 125577149, 125605087.
  2-Phospho-D-glycerate <=> 3-Phospho-D-glycerate (R01518, EC 5.4.2.11, 5.4.2.12). Catalysed by 2,3-bisphosphoglycerate-dependent phosphoglycerate mutase: 106354577, 106356407, 106370078, 106400108, 106402942, 106422744; 2,3-bisphosphoglycerate-independent phosphoglycerate mutase: 106362381, 106401004, 106452851, 106453134, 111213187; 2,3-bisphosphoglycerate-dependent phosphoglycerate mutase: 106369988, 106379996, 106423724, 106434340, 106444309.
  alpha-D-Glucose 6-phosphate <=> beta-D-Fructose 6-phosphate (R02740, EC 5.3.1.9). Catalysed by glucose-6-phosphate isomerase: 106348917, 106396827, 106406319, 106435192, 106440787, 106442156, 125578575.
  Homogentisate <=> 4-Maleylacetoacetate. Homogentisate + Oxygen <=> 4-Maleylacetoacetate (R02519, EC 1.13.11.5). Catalysed by homogentisate 1,2-dioxygenase: 106380944, 106390253.
  4-Maleylacetoacetate <=> 4-Fumarylacetoacetate (R03181, EC 5.2.1.2). Catalysed by maleylacetoacetate isomerase: 106391290, 106411189, 106421733.
  Formate <=> CO2. Formate + NAD+ <=> H+ + CO2 + NADH (R00519, EC 1.17.1.9). Catalysed by formate dehydrogenase: 106367204, 106372119, 106418386, 106429915.
  S-(Hydroxymethyl)glutathione <=> S-Formylglutathione. S-(Hydroxymethyl)glutathione + NAD+ <=> S-Formylglutathione + NADH + H+ (R06983, EC 1.1.1.284). Catalysed by S-(hydroxymethyl)glutathione dehydrogenase / alcohol dehydrogenase: 106358171, 106363065, 106371056, 106373131, 106381258, 106386401, 106410687, 106418151, 106425882, 106434208, 106434209, 106437038, 106443425, 106452056, 106453552, 106453986, 111210020.
  S-Formylglutathione <=> Formate. S-Formylglutathione + H2O <=> Formate + Glutathione (R00527, EC 3.1.2.12). Catalysed by S-formylglutathione hydrolase: 106396216.
  D-Gluconic acid <=> 6-Phospho-D-gluconate. ATP + D-Gluconic acid <=> ADP + 6-Phospho-D-gluconate (R01737, EC 2.7.1.12). Catalysed by gluconokinase: 106351490, 106360744.
  L-Aspartate 4-semialdehyde <=> (2S,4S)-4-Hydroxy-2,3,4,5-tetrahydrodipicolinate. L-Aspartate 4-semialdehyde + Pyruvate <=> (2S,4S)-4-Hydroxy-2,3,4,5-tetrahydrodipicolinate + H2O (R10147, EC 4.3.3.7). Catalysed by 4-hydroxy-tetrahydrodipicolinate synthase: 106392062, 106396899, 106405353, 106445044, 106452154, 111213954.
  Xanthine <=> Urate. Xanthine + NAD+ + H2O <=> Urate + NADH + H+ (R02103, EC 1.17.1.4). Catalysed by xanthine dehydrogenase/oxidase: 106345323, 106365498, 106375286, 106434738, 111200820, 125575486.
  Urate <=> 5-Hydroxyisourate. Urate + Oxygen + H2O <=> 5-Hydroxyisourate + Hydrogen peroxide (R02106, EC 1.7.3.3). Catalysed by urate oxidase: 106357878, 106452898.
  (S)-Allantoin <=> Allantoate. (S)-Allantoin + H2O <=> Allantoate (R02425, EC 3.5.2.5). Catalysed by allantoinase: 106366870, 106376384.
  Urea <=> HCO3- + Ammonia. Urea + 2 H2O <=> HCO3- + 2 Ammonia (R13420, EC 3.5.1.5). Catalysed by urease: 106392110, 106396876.
  Ammonia <=> L-Glutamine. ATP + L-Glutamate + Ammonia <=> ADP + Orthophosphate + L-Glutamine (R00253, EC 6.3.1.2). Catalysed by glutamine synthetase: 106347406, 106354451, 106354452, 106360412, 106360452, 106361531, 106372001, 106372226, 106381340, 106390791, 106402549, 106410718, 106418930, 106423699, 106424972, 106429263, 106435967, 106439570, 106445872, 106447758, 106452023, 106452024, 111197712, 125608996.
  (S)-Ureidoglycolate <=> Ammonia + CO2. (S)-Ureidoglycolate + H2O <=> Glyoxylate + 2 Ammonia + CO2 (R00469, EC 3.5.1.116). Catalysed by ureidoglycolate amidohydrolase: 106411035, 111213038.
  Allantoate <=> (S)-Ureidoglycine. Allantoate + H2O <=> (S)-Ureidoglycine + Ammonia + CO2 (R02423, EC 3.5.3.9). Catalysed by allantoate deiminase: 106421186, 106440407, 125600669.
  (S)-Ureidoglycine <=> (S)-Ureidoglycolate. (S)-Ureidoglycine + H2O <=> (S)-Ureidoglycolate + Ammonia (R05554, EC 3.5.3.26). Catalysed by (S)-ureidoglycine aminohydrolase: 106425359, 106437389, 106440141, 106440260.
  1,3,7-Trimethyluric acid <=> 3,6,8-Trimethylallantoin. 1,3,7-Trimethyluric acid + Oxygen + 2 H2O <=> 3,6,8-Trimethylallantoin + CO2 + Hydrogen peroxide (R07981, EC 1.7.3.3). Catalysed by urate oxidase: 106357878, 106452898.
  Acrylic acid <=> Acrylamide. Acrylic acid + Ammonia <=> Acrylamide + H2O (R05551, EC 3.5.1.4). Catalysed by amidase: 106377010, 106400862, 106416484, 106418648, 106419531, 106420154.
  Sulfate <=> Adenylyl sulfate. ADP + Sulfate <=> Orthophosphate + Adenylyl sulfate (R00530, EC 2.7.7.5). Catalysed by sulfate adenylyltransferase (ADP) / adenylylsulfatase: 106392000, 106446235.
  3'-Phosphoadenylyl sulfate <=> Adenylyl sulfate. 3'-Phosphoadenylyl sulfate + H2O <=> Adenylyl sulfate + Orthophosphate (R00508, EC 3.1.3.7). Catalysed by 3'(2'), 5'-bisphosphate nucleotidase: 106345789, 106366862, 106376391, 106390106, 106423176, 111202877; 3'(2'), 5'-bisphosphate nucleotidase / inositol polyphosphate 1-phosphatase: 106347951, 106347952, 106347953, 106347966, 106347988, 106347997, 106348088, 106348090, 106348091, 106357655, 106366235, 106366259, 106382921, 106382923, 106405023, 106438858, 125581587.
  Sulfite <=> Sulfate. Sulfite + Oxygen + H2O <=> Sulfate + Hydrogen peroxide (R00533, EC 1.8.3.1). Catalysed by sulfite oxidase: 106346662, 106381876, 106400610, 106452251, 111216266.
  Sulfite <=> Adenylyl sulfate. AMP + Sulfite + Glutathione disulfide <=> Adenylyl sulfate + 2 Glutathione (R05717, EC 1.8.4.9). Catalysed by adenylyl-sulfate reductase (glutathione): 106346634, 106347879, 106366895, 106396567, 106418321, 106418329, 106420885, 106435512, 106440433, 106442702, 111212167.
  O-Succinyl-L-homoserine + Hydrogen sulfide <=> L-Homocysteine + Succinate (R01288, EC 2.5.1.48). Catalysed by cystathionine gamma-synthase: 106369895, 106388653, 106438910, 106453252.
  S-Sulfanylglutathione <=> Sulfite. S-Sulfanylglutathione + Oxygen + H2O <=> Glutathione + Sulfite (R08678, EC 1.13.11.18). Catalysed by sulfur dioxygenase: 106349619, 106360391, 106377307, 106451483.
  Methanethiol <=> Hydrogen sulfide. Methanethiol + Oxygen + H2O <=> Hydrogen sulfide + Formaldehyde + Hydrogen peroxide (R01851, EC 1.8.3.4). Catalysed by methanethiol oxidase: 106357854, 106390390, 106390778, 106390924, 106394635, 106401617, 106405629, 106413823, 106415119, 106415322, 106445783, 106445784, 106449425, 111202961.
  Thiosulfate <=> Sulfite. Thiosulfate + Cyanide ion <=> Sulfite + Thiocyanate (R01931, EC 2.8.1.1). Catalysed by thiosulfate/3-mercaptopyruvate sulfurtransferase: 106346766, 106346768, 106353414, 106354773, 106367455, 106381467, 106406683, 111213892.
  D-Glucose 1-phosphate <=> UDP-glucose. UTP + D-Glucose 1-phosphate <=> Diphosphate + UDP-glucose (R00289, EC 2.7.7.64, 2.7.7.9). Catalysed by UTP--glucose-1-phosphate uridylyltransferase: 106386306, 106386311, 106387293, 106450527, 106450722, 111207933; UDP-sugar pyrophosphorylase: 106368564, 106415929.
  UDP-glucose <=> UDP-glucuronate. UDP-glucose + H2O + 2 NAD+ <=> UDP-glucuronate + 2 NADH + 2 H+ (R00286, EC 1.1.1.22). Catalysed by UDPglucose 6-dehydrogenase: 106347124, 106352665, 106352667, 106367179, 106368218, 106372159, 106402081, 106406052, 106424732, 106424733, 106426559, 106426881, 106431952, 106432623, 106445950.
  O-Phospho-L-serine <=> L-Serine. O-Phospho-L-serine + H2O <=> L-Serine + Orthophosphate (R00582, EC 3.1.3.3). Catalysed by phosphoserine phosphatase: 106346918, 106361984, 106387677, 106427145.
  Ethanol <=> Acetaldehyde. Ethanol + NADP+ <=> Acetaldehyde + NADPH + H+ (R00746, EC 1.1.1.2). Catalysed by alcohol dehydrogenase (NADP+): 106365328, 106427166, 106427725, 106433282, 106433804, 106451053, 106451054, 111207852.
  Ethanol <=> Acetaldehyde. Ethanol + NAD+ <=> Acetaldehyde + NADH + H+ (R00754, EC 1.1.1.1). Catalysed by alcohol dehydrogenase: 106363130, 106364568, 106364570, 106365966, 106382616, 106404244, 106407034, 106410400, 106426434, 106430838, 111208897; S-(hydroxymethyl)glutathione dehydrogenase / alcohol dehydrogenase: 106358171, 106363065, 106371056, 106373131, 106381258, 106386401, 106410687, 106418151, 106425882, 106434208, 106434209, 106437038, 106443425, 106452056, 106453552, 106453986, 111210020; alcohol dehydrogenase class-P: 106364570, 106365966, 106382616, 106404244, 106426434, 106430838, 111208897, 106354628, 106356941, 106386015, 106392161, 106444373.
  D-Fructose 1-phosphate <=> Glycerone phosphate. D-Fructose 1-phosphate <=> Glycerone phosphate + D-Glyceraldehyde (R02568, EC 4.1.2.13). Catalysed by fructose-bisphosphate aldolase, class I: 106349490, 106358261, 106361479, 106367801, 106367922, 106368818, 106370013, 106372316, 106372647, 106381931, 106382027, 106389141, 106391482, 106395718, 106405688, 106410387, 106415318, 106420760, 106425542, 106428297, 106438881, 106445170, 106446362, 106452433, 106454460, 111206734, 111207118, 111210709, 125594078.
  alpha-D-Glucose <=> beta-D-Glucose (R01602, EC 5.1.3.3). Catalysed by aldose 1-epimerase: 106347294, 106347601, 106370561, 106372131, 106372132, 106386195, 106386287, 106390142, 106422508, 106431843, 106435209, 106435212, 106443147, 106443851, 106452044, 111202378, 111215681.
  beta-D-Glucose <=> beta-D-Glucose 6-phosphate. ATP + beta-D-Glucose <=> ADP + beta-D-Glucose 6-phosphate (R01600, EC 2.7.1.1). Catalysed by hexokinase: 106357578, 106359065, 106368828, 106373402, 106384641, 106402685, 106406721, 106416669, 106425081, 106426837, 106428882, 106439029, 106445383, 106447109, 106449712, 111207313, 125575126, 125577096, 125589986, 125594317, 125605078, 125609556.
  alpha-D-Glucose <=> alpha-D-Glucose 6-phosphate. ATP + alpha-D-Glucose <=> ADP + alpha-D-Glucose 6-phosphate (R01786, EC 2.7.1.1). Catalysed by hexokinase: 106357578, 106359065, 106368828, 106373402, 106384641, 106402685, 106406721, 106416669, 106425081, 106426837, 106428882, 106439029, 106445383, 106447109, 106449712, 111207313, 125575126, 125577096, 125589986, 125594317, 125605078, 125609556.
  D-Glucose 1-phosphate <=> alpha-D-Glucose 6-phosphate (R00959, EC 5.4.2.2). Catalysed by phosphoglucomutase: 106398336, 106401373, 106415353, 106423685, 106434227, 106440984.
  Benzoyl phosphate <=> Benzoate. Benzoyl phosphate + H2O <=> Benzoate + Orthophosphate (R01421, EC 3.6.1.7). Catalysed by acylphosphatase: 106428725, 111204204.
  D-Glucuronate <=> D-Glucuronate 1-phosphate. ATP + D-Glucuronate <=> ADP + D-Glucuronate 1-phosphate (R01476, EC 2.7.1.43). Catalysed by glucuronokinase: 106372099, 106388677, 106442073.
  D-Glucuronate 1-phosphate <=> UDP-glucuronate. UTP + D-Glucuronate 1-phosphate <=> Diphosphate + UDP-glucuronate (R01381, EC 2.7.7.64). Catalysed by UDP-sugar pyrophosphorylase: 106368564, 106415929.
  Pyridoxine <=> Pyridoxal. Pyridoxine + NADP+ <=> Pyridoxal + NADPH + H+ (R01708, EC 1.1.1.65). Catalysed by pyridoxine 4-dehydrogenase: 106371282, 106418547.
  Pyridoxamine <=> Pyridoxal. Pyridoxamine + H2O + Oxygen <=> Pyridoxal + Ammonia + Hydrogen peroxide (R01710, EC 1.4.3.5). Catalysed by pyridoxamine 5'-phosphate oxidase: 106347483, 106347485, 106420748, 106453233; pyridoxal 5'-phosphate synthase / NAD(P)H-hydrate epimerase: 106388489, 106388491, 111214078.
  Pyridoxine <=> Pyridoxal. Pyridoxine + Oxygen <=> Pyridoxal + Hydrogen peroxide (R01711, EC 1.4.3.5). Catalysed by pyridoxamine 5'-phosphate oxidase: 106347483, 106347485, 106420748, 106453233; pyridoxal 5'-phosphate synthase / NAD(P)H-hydrate epimerase: 106388489, 106388491, 111214078.
  L-Homoserine <=> O-Phospho-L-homoserine. ATP + L-Homoserine <=> ADP + O-Phospho-L-homoserine (R01771, EC 2.7.1.39). Catalysed by homoserine kinase: 106348350, 106358828, 106382058, 106396888, 106400805, 106447160.
  O-Phospho-L-homoserine <=> L-Threonine. O-Phospho-L-homoserine + H2O <=> L-Threonine + Orthophosphate (R01466, EC 4.2.3.1). Catalysed by threonine synthase: 106361160, 106375529, 106381286, 106388466, 106390072, 106397113, 106418158, 106436352.
  L-Threonine <=> Glycine. L-Threonine <=> Glycine + Acetaldehyde (R00751, EC 4.1.2.48). Catalysed by threonine aldolase: 106345971, 106346316, 106362297, 106377026, 106383120, 106383126, 106415092, 106417071, 106419872, 111201694.
  L-Homoserine <=> L-Aspartate 4-semialdehyde. L-Homoserine + NAD+ <=> L-Aspartate 4-semialdehyde + NADH + H+ (R01773, EC 1.1.1.3). Catalysed by bifunctional aspartokinase / homoserine dehydrogenase 1: 106349173, 106354754, 106365919, 106366709, 106437630, 111198129.
  L-Homoserine <=> L-Aspartate 4-semialdehyde. L-Homoserine + NADP+ <=> L-Aspartate 4-semialdehyde + NADPH + H+ (R01775, EC 1.1.1.3). Catalysed by bifunctional aspartokinase / homoserine dehydrogenase 1: 106349173, 106354754, 106365919, 106366709, 106437630, 111198129.
  Pectin <=> Pectate. Pectin + n H2O <=> n Methanol + Pectate (R02362, EC 3.1.1.11). Catalysed by pectinesterase: 106345285, 106345885, 106346101, 106348701, 106348747, 106348821, 106349135, 106349684, 106351113, 106358853, 106358915, 106360224, 106361105, 106362474, 106362606, 106362665, 106363883, 106363998, 106365116, 106365512, 106367762, 106368749, 106369509, 106369510, 106370280, 106371112, 106371403, 106371792, 106372793, 106378037, 106379255, 106379267, 106379390, 106379851, 106379874, 106380122, 106380275, 106380668, 106380743, 106381167, 106381178, 106385287, 106385703, 106385709, 106386878, 106389028, 106390904, 106391093, 106392107, 106392357, 106393609, 106394341, 106394875, 106395093, 106395471, 106397148, 106397626, 106399103, 106399104, 106399823, 106400038, 106400397, 106400500, 106400550, 106401621, 106403097, 106405345, 106405904, 106408279, 106410029, 106410819, 106412069, 106413139, 106413496, 106414132, 106414847, 106414961, 106416267, 106416420, 106418408, 106419279, 106419383, 106422719, 106423066, 106423546, 106424971, 106425693, 106425694, 106425795, 106428156, 106428953, 106429649, 106432649, 106432650, 106432652, 106433457, 106434563, 106434564, 106434586, 106435283, 106435688, 106438246, 106438516, 106439508, 106440649, 106441917, 106442040, 106442693, 106446373, 106449586, 106449588, 106450439, 106450453, 106450761, 106450918, 106453267, 106453398, 111198784, 111200838, 111200883, 111205126, 111213520, 111213930, 111214159.
  Pectate <=> Digalacturonate. Pectate + H2O <=> Digalacturonate + Pectate (R02360, EC 3.2.1.15). Catalysed by polygalacturonase: 106351839, 106356845, 106357287, 106358985, 106359657, 106359659, 106359660, 106365080, 106369836, 106371168, 106371307, 106372107, 106386497, 106386595, 106386864, 106387140, 106390208, 106390209, 106391816, 106392495, 106392497, 106392498, 106394184, 106395345, 106395558, 106395608, 106395611, 106395668, 106395774, 106395894, 106397789, 106398343, 106399397, 106399708, 106400152, 106400232, 106400268, 106403999, 106405346, 106405442, 106405745, 106409963, 106414348, 106414586, 106418617, 106419118, 106426256, 106429234, 106429251, 106429268, 106429282, 106429283, 106429313, 106438200, 106443631, 106443978, 106444037, 106448266, 106449073, 106449488, 106449558, 106450305, 106452859, 106454506, 106454961, 111199945, 111200609, 111202073, 111204514, 111205227, 111207088, 111207488, 111208310, 125577203, 125584330.
  Digalacturonate <=> D-Galacturonate. Digalacturonate + H2O <=> 2 D-Galacturonate (R07413, EC 3.2.1.67). Catalysed by galacturan 1,4-alpha-galacturonidase: 106346714, 106348877, 106350894, 106351472, 106352276, 106356887, 106359168, 106359170, 106365425, 106365426, 106374944, 106378346, 106383935, 106384230, 106384231, 106385399, 106385755, 106385911, 106386224, 106386476, 106386695, 106394103, 106395150, 106399070, 106399073, 106399659, 106399796, 106401622, 106408360, 106409949, 106414786, 106423001, 106427894, 106427912, 106427919, 106427947, 106428991, 106429005, 106429009, 106435698, 106436568, 106436569, 106443469, 106443576, 106444385, 106448957, 106448958, 106450140, 106452868, 106453771, 106454301, 111198712, 111201742, 111203984, 111214122, 111214123, 111214125, 111214126.
  Pectate <=> 4-(4-Deoxy-alpha-D-gluc-4-enuronosyl)-D-galacturonate. Pectate <=> 4-(4-Deoxy-alpha-D-gluc-4-enuronosyl)-D-galacturonate + Pectate (R02361, EC 4.2.2.2). Catalysed by pectate lyase: 106345454, 106347564, 106347875, 106351296, 106352403, 106352880, 106353973, 106356689, 106359728, 106360208, 106361318, 106363861, 106364615, 106364980, 106365441, 106365801, 106366185, 106367682, 106367786, 106368660, 106369886, 106370559, 106370994, 106372536, 106372688, 106373282, 106374536, 106374537, 106375499, 106375788, 106375976, 106379411, 106379656, 106379864, 106379906, 106380922, 106380924, 106381139, 106382022, 106382476, 106382584, 106386392, 106386806, 106388660, 106391282, 106394864, 106399678, 106399968, 106402512, 106403184, 106409219, 106409464, 106409544, 106410328, 106410439, 106415745, 106416640, 106417790, 106418398, 106419261, 106419263, 106419852, 106421771, 106422643, 106424219, 106426949, 106427406, 106428402, 106428627, 106428855, 106430092, 106430295, 106433413, 106436935, 106438903, 106439158, 106439876, 106440777, 106440778, 106442074, 106442321, 106443116, 106443426, 106443623, 106445342, 106445845, 106449446, 106450598, 106450745, 106452444, 106452749, 106452978, 106454552, 111197831, 111200419, 111204226, 111204301, 111204757, 111207429, 111208330, 111211070, 111211421, 111212602, 111212758, 125579365, 125580115, 125580436, 125580832, 125584086, 125585505, 125589013, 125592305, 125593272, 125594097.
  (S)-Lactate <=> Pyruvate. (S)-Lactate + NAD+ <=> Pyruvate + NADH + H+ (R00703, EC 1.1.1.27). Catalysed by L-lactate dehydrogenase: 106381484, 106381486, 106425371, 106440238, 106445067.
  6-Hydroxyhexanoic acid <=> Adipate semialdehyde. 6-Hydroxyhexanoic acid + NADP+ <=> Adipate semialdehyde + NADPH + H+ (R05231, EC 1.1.1.2). Catalysed by alcohol dehydrogenase (NADP+): 106365328, 106427166, 106427725, 106433282, 106433804, 106451053, 106451054, 111207852.
  LL-2,6-Diaminoheptanedioate <=> meso-2,6-Diaminoheptanedioate (R02735, EC 5.1.1.7). Catalysed by diaminopimelate epimerase: 106352839, 106366141, 106390801, 106406526, 106451030, 106451032.
  meso-2,6-Diaminoheptanedioate <=> L-Lysine. meso-2,6-Diaminoheptanedioate <=> L-Lysine + CO2 (R00451, EC 4.1.1.20). Catalysed by diaminopimelate decarboxylase: 106358514, 106420194, 106424616, 106430932, 111211035.
  3-Hydroxy-3-(4-methylpent-3-en-1-yl)glutaryl-CoA <=> 7-Methyl-3-oxo-6-octenoyl-CoA. 3-Hydroxy-3-(4-methylpent-3-en-1-yl)glutaryl-CoA <=> 7-Methyl-3-oxo-6-octenoyl-CoA + Acetate (R08090, EC 4.1.3.4). Catalysed by hydroxymethylglutaryl-CoA lyase: 106358455, 106388392, 106427580, 106438413, 106442627.
  (2E)-5-Methylhexa-2,4-dienoyl-CoA <=> 3-Hydroxy-5-methylhex-4-enoyl-CoA. (2E)-5-Methylhexa-2,4-dienoyl-CoA + H2O <=> 3-Hydroxy-5-methylhex-4-enoyl-CoA (R08093, EC 4.2.1.17). Catalysed by enoyl-CoA hydratase: 106353225, 106410240, 106440300, 106440935.
  O-Phospho-L-serine <=> 3-Phosphonooxypyruvate. O-Phospho-L-serine + 2-Oxoglutarate <=> 3-Phosphonooxypyruvate + L-Glutamate (R04173, EC 2.6.1.52). Catalysed by phosphoserine aminotransferase: 106348214, 106361282, 106366377, 106401135, 106436619, 125583792.
  2,3,4,5-Tetrahydrodipicolinate <=> (2S,4S)-4-Hydroxy-2,3,4,5-tetrahydrodipicolinate. 2,3,4,5-Tetrahydrodipicolinate + NAD+ + H2O <=> (2S,4S)-4-Hydroxy-2,3,4,5-tetrahydrodipicolinate + NADH + H+ (R04198, EC 1.17.1.8). Catalysed by 4-hydroxy-tetrahydrodipicolinate reductase: 106388057, 106391812, 106429214, 106438204, 111215184.
  2,3,4,5-Tetrahydrodipicolinate <=> (2S,4S)-4-Hydroxy-2,3,4,5-tetrahydrodipicolinate. 2,3,4,5-Tetrahydrodipicolinate + NADP+ + H2O <=> (2S,4S)-4-Hydroxy-2,3,4,5-tetrahydrodipicolinate + NADPH + H+ (R04199, EC 1.17.1.8). Catalysed by 4-hydroxy-tetrahydrodipicolinate reductase: 106388057, 106391812, 106429214, 106438204, 111215184.
  Protoanemonin <=> cis-Acetylacrylate. Protoanemonin + H2O <=> cis-Acetylacrylate (R05510, EC 3.1.1.45). Catalysed by carboxymethylenebutenolidase: 106382442.
  cis-4-Carboxymethylenebut-2-en-4-olide <=> 2-Maleylacetate. cis-4-Carboxymethylenebut-2-en-4-olide + H2O <=> 2-Maleylacetate (R03893, EC 3.1.1.45). Catalysed by carboxymethylenebutenolidase: 106382442.
  Chloroacetaldehyde <=> Chloroacetic acid. Chloroacetaldehyde + NAD+ + H2O <=> Chloroacetic acid + NADH + H+ (R05286, EC 1.2.1.3). Catalysed by aldehyde dehydrogenase (NAD+): 106350219, 106356928, 106367573, 106371894, 106376343, 106385763, 106385764, 106396546, 106397452, 106401513, 106401674, 106402016, 106402141, 106408937, 106411109, 106411351, 106414927, 106436221, 106436226, 106448277, 106451630, 106452986, 111205211, 125577019, 125577085, 125583820, 125591517, 125594214, 125594840, 125609217.
  trans-3-Chloro-2-propene-1-ol <=> trans-3-Chloroallyl aldehyde. trans-3-Chloro-2-propene-1-ol + NAD+ <=> trans-3-Chloroallyl aldehyde + NADH + H+ (R05233, EC 1.1.1.1). Catalysed by alcohol dehydrogenase: 106363130, 106364568, 106364570, 106365966, 106382616, 106404244, 106407034, 106410400, 106426434, 106430838, 111208897; S-(hydroxymethyl)glutathione dehydrogenase / alcohol dehydrogenase: 106358171, 106363065, 106371056, 106373131, 106381258, 106386401, 106410687, 106418151, 106425882, 106434208, 106434209, 106437038, 106443425, 106452056, 106453552, 106453986, 111210020.
  trans-3-Chloroallyl aldehyde <=> trans-3-Chloroacrylic acid. trans-3-Chloroallyl aldehyde + H2O <=> trans-3-Chloroacrylic acid + 2 H+ (R05237, EC 1.2.1.3). Catalysed by aldehyde dehydrogenase (NAD+): 106350219, 106356928, 106367573, 106371894, 106376343, 106385763, 106385764, 106396546, 106397452, 106401513, 106401674, 106402016, 106402141, 106408937, 106411109, 106411351, 106414927, 106436221, 106436226, 106448277, 106451630, 106452986, 111205211, 125577019, 125577085, 125583820, 125591517, 125594214, 125594840, 125609217.
  cis-3-Chloro-2-propene-1-ol <=> cis-3-Chloroallyl aldehyde. cis-3-Chloro-2-propene-1-ol + NAD+ <=> cis-3-Chloroallyl aldehyde + NADH + H+ (R05234, EC 1.1.1.1). Catalysed by alcohol dehydrogenase: 106363130, 106364568, 106364570, 106365966, 106382616, 106404244, 106407034, 106410400, 106426434, 106430838, 111208897; S-(hydroxymethyl)glutathione dehydrogenase / alcohol dehydrogenase: 106358171, 106363065, 106371056, 106373131, 106381258, 106386401, 106410687, 106418151, 106425882, 106434208, 106434209, 106437038, 106443425, 106452056, 106453552, 106453986, 111210020.
  cis-3-Chloroallyl aldehyde <=> cis-3-Chloroacrylic acid. cis-3-Chloroallyl aldehyde + H2O <=> cis-3-Chloroacrylic acid + 2 H+ (R05238, EC 1.2.1.3). Catalysed by aldehyde dehydrogenase (NAD+): 106350219, 106356928, 106367573, 106371894, 106376343, 106385763, 106385764, 106396546, 106397452, 106401513, 106401674, 106402016, 106402141, 106408937, 106411109, 106411351, 106414927, 106436221, 106436226, 106448277, 106451630, 106452986, 111205211, 125577019, 125577085, 125583820, 125591517, 125594214, 125594840, 125609217.
  cis-2-Chloro-4-carboxymethylenebut-2-en-1,4-olide <=> 2-Chloromaleylacetate. cis-2-Chloro-4-carboxymethylenebut-2-en-1,4-olide + H2O <=> 2-Chloromaleylacetate (R05511, EC 3.1.1.45). Catalysed by carboxymethylenebutenolidase: 106382442.
  trans-4-Carboxymethylenebut-2-en-4-olide <=> 2-Maleylacetate. trans-4-Carboxymethylenebut-2-en-4-olide + H2O <=> 2-Maleylacetate (R06838, EC 3.1.1.45). Catalysed by carboxymethylenebutenolidase: 106382442.
  2,5-Dichloro-carboxymethylenebut-2-en-4-olide <=> 2,5-Dichloro-4-oxohex-2-enedioate. 2,5-Dichloro-carboxymethylenebut-2-en-4-olide + H2O <=> 2,5-Dichloro-4-oxohex-2-enedioate (R06835, EC 3.1.1.45). Catalysed by carboxymethylenebutenolidase: 106382442.
  1-Hydroxymethylnaphthalene <=> 1-Naphthaldehyde. 1-Hydroxymethylnaphthalene + NAD+ <=> 1-Naphthaldehyde + NADH + H+ (R06917, EC 1.1.1.1). Catalysed by alcohol dehydrogenase: 106363130, 106364568, 106364570, 106365966, 106382616, 106404244, 106407034, 106410400, 106426434, 106430838, 111208897; S-(hydroxymethyl)glutathione dehydrogenase / alcohol dehydrogenase: 106358171, 106363065, 106371056, 106373131, 106381258, 106386401, 106410687, 106418151, 106425882, 106434208, 106434209, 106437038, 106443425, 106452056, 106453552, 106453986, 111210020.
  (2-Naphthyl)methanol <=> 2-Naphthaldehyde. (2-Naphthyl)methanol + NAD+ <=> 2-Naphthaldehyde + NADH + H+ (R06927, EC 1.1.1.1). Catalysed by alcohol dehydrogenase: 106363130, 106364568, 106364570, 106365966, 106382616, 106404244, 106407034, 106410400, 106426434, 106430838, 111208897; S-(hydroxymethyl)glutathione dehydrogenase / alcohol dehydrogenase: 106358171, 106363065, 106371056, 106373131, 106381258, 106386401, 106410687, 106418151, 106425882, 106434208, 106434209, 106437038, 106443425, 106452056, 106453552, 106453986, 111210020.
  2-Phenylacetamide <=> Phenylacetic acid. 2-Phenylacetamide + H2O <=> Phenylacetic acid + Ammonia (R02540, EC 3.5.1.4). Catalysed by amidase: 106377010, 106400862, 106416484, 106418648, 106419531, 106420154.
  Phenylacetonitrile <=> Phenylacetic acid. Phenylacetonitrile + 2 H2O <=> Phenylacetic acid + Ammonia (R07855, EC 3.5.5.1). Catalysed by nitrilase: 106347471, 106348366, 106354428, 106387438, 106402388, 106403172, 106425068, 106437374.
  Benzonitrile <=> Benzoate. Benzonitrile + 2 H2O <=> Benzoate + Ammonia (R05591, EC 3.5.5.1). Catalysed by nitrilase: 106347471, 106348366, 106354428, 106387438, 106402388, 106403172, 106425068, 106437374.
  Benzamide <=> Benzoate. Benzamide + H2O <=> Benzoate + Ammonia (R05590, EC 3.5.1.4). Catalysed by amidase: 106377010, 106400862, 106416484, 106418648, 106419531, 106420154.
  5-Fluoromuconolactone <=> 2-Maleylacetate. 5-Fluoromuconolactone + H2O <=> 2-Maleylacetate + Hydrofluoric acid (R08120, EC 3.1.1.45). Catalysed by carboxymethylenebutenolidase: 106382442.
  4-Fluoromuconolactone <=> 2-Maleylacetate. 4-Fluoromuconolactone + H2O <=> 2-Maleylacetate + Hydrofluoric acid (R08121, EC 3.1.1.45). Catalysed by carboxymethylenebutenolidase: 106382442.
  2,3,5-Trichlorodienelactone <=> 2,3,5-Trichloromaleylacetate. 2,3,5-Trichlorodienelactone + H2O <=> 2,3,5-Trichloromaleylacetate (R09136, EC 3.1.1.45). Catalysed by carboxymethylenebutenolidase: 106382442.
  3-Chloro-2-methyldienelactone <=> 3-Chloro-2-methylmaleylacetate. 3-Chloro-2-methyldienelactone + H2O <=> 3-Chloro-2-methylmaleylacetate (R09220, EC 3.1.1.45). Catalysed by carboxymethylenebutenolidase: 106382442.
  2-Chloro-5-methyl-cis-dienelactone <=> 2-Chloro-5-methylmaleylacetate. 2-Chloro-5-methyl-cis-dienelactone + H2O <=> 2-Chloro-5-methylmaleylacetate (R09222, EC 3.1.1.45). Catalysed by carboxymethylenebutenolidase: 106382442.
  (R)-Lactate <=> Methylglyoxal. (R)-Lactate <=> Methylglyoxal + H2O (R09796, EC 4.2.1.130). Catalysed by D-lactate dehydratase: 106352871, 106410448, 106446299, 106453221, 125586283, 125600409, 125609155.

Other genes on the map
  106347140: prenylcysteine alpha-carboxyl methylesterase [K15889; EC 3.1.1.-]
  106361851: prenylcysteine alpha-carboxyl methylesterase [K15889; EC 3.1.1.-]
  106368235: prenylcysteine alpha-carboxyl methylesterase [K15889; EC 3.1.1.-]
  106382866: prenylcysteine alpha-carboxyl methylesterase [K15889; EC 3.1.1.-]
  106390403: prenylcysteine alpha-carboxyl methylesterase [K15889; EC 3.1.1.-]
  106401324: prenylcysteine alpha-carboxyl methylesterase [K15889; EC 3.1.1.-]
  125587577: prenylcysteine alpha-carboxyl methylesterase [K15889; EC 3.1.1.-]

Modules complete in this genome
  Pentose phosphate pathway (Pentose phosphate cycle) (M00004)
  Pentose phosphate pathway, oxidative phase, glucose-6P => ribulose-5P (M00006)
  Pentose phosphate pathway, non-oxidative phase, fructose-6P => ribose-5P (M00007)
  C4-dicarboxylic acid cycle, phosphoenolpyruvate carboxykinase type (M00170)
  C4-dicarboxylic acid cycle, NAD - malic enzyme type (M00171)
  C4-dicarboxylic acid cycle, NADP - malic enzyme type (M00172)
  Assimilatory nitrate reduction, nitrate => ammonia (M00531)
  CAM (Crassulacean acid metabolism), dark (M00168)
  Reductive pentose phosphate cycle (Calvin cycle) (M00165)
  CAM (Crassulacean acid metabolism), light (M00169)
